Transport in Saccharomyces cerevisiae S288C (part 20 of 43)
Subsystem of modelSCE_Hemoglobin (edkerk/pcSecYeastSpecies), a genome-scale metabolic model of Saccharomyces cerevisiae S288C. It holds 9744 reactions and 290 genes.
The model file names no subsystems; reactions are grouped by the subsystem or pathway that their identifiers have in BiGG, VMH, KEGG or MetaCyc, so a group may be only a fragment of its pathway.

- YEL006W_subunit [mitochondrion] → YEL006W_subunit [cytoplasm]. export YEL006W subunit from m, no gene assigned.
- H2O [cytoplasm] + YEL017C_A_translocate_3 [cytoplasm] → YEL017C_A [endoplasmic reticulum] + YEL017C_A_sp [endoplasmic reticulum]. YEL017C_A Signal peptidase, no gene assigned.
- YEL017C_A_sp [endoplasmic reticulum] → YEL017C_A_sp [cytoplasm]. YEL017C_A_export sp to cytosol, no gene assigned.
- 8 Ubiquitin_for_Transfer [cytoplasm] + YEL017C_A_misf_G5 [endoplasmic reticulum] → 8 Ubiquitin [cytoplasm] + YEL017C_A_misf_G6 [cytoplasm]. YEL017C_A_Survaliancecplx formation of misfoled protein_Yos9p_Hrd1p_Hrd3p, no gene assigned.
- YEL017C_A_COP_coated [endoplasmic reticulum] → YEL017C_A_COP_coated [cytoplasm]. YEL017C_A_COPII_common_ERGLA_Sec12p_Sar1p_Sec23p_Sec24p_Erv29p COPII formation, no gene assigned.
- H2O [cytoplasm] + GTP [cytoplasm] + YEL017C_A_COP_coated [cytoplasm] → H+ [cytoplasm] + phosphate [cytoplasm] + GDP [cytoplasm] + YEL017C_A [Golgi]. YEL017C_A_COPII_common_ERGLA_Ypt1p_Uso1p_bug1p_Bet3p_Bet5p_Trs20p_Trs23p_Trs31p_Trs33p COPII fusion, no gene assigned.
- H2O [cytoplasm] + GTP [cytoplasm] + YEL017C_A_mature [Golgi] → H+ [cytoplasm] + phosphate [cytoplasm] + GDP [cytoplasm] + YEL017C_A_folding [cell envelope]. YEL017C A mature LDSV Arf1p Sec3p Sec5p Sec6p Sec8p Sec10p Sec15p Exo70p Exo84p Sec4p Chc1p Clc1p, no gene assigned.
- 5 H2O [cytoplasm] + 5 ATP [cytoplasm] + YEL024W_translocate_3 [cytoplasm] → 5 H+ [cytoplasm] + 5 phosphate [cytoplasm] + 5 ADP [cytoplasm] + YEL024W [endoplasmic reticulum]. YEL024W_Post_translation_PSTA_sec_BIP_NEFS_complex, no gene assigned.
- 8 Ubiquitin_for_Transfer [cytoplasm] + YEL024W_DSB_misf_G5 [endoplasmic reticulum] → 8 Ubiquitin [cytoplasm] + YEL024W_DSB_misf_G6 [cytoplasm]. YEL024W_DSB_Survaliancecplx formation of misfoled protein_Yos9p_Hrd1p_Hrd3p, no gene assigned.
- YEL024W_DSB_COP_coated [endoplasmic reticulum] → YEL024W_DSB_COP_coated [cytoplasm]. YEL024W_DSB_COPII_common_ERGLA_Sec12p_Sar1p_Sec23p_Sec24p_Erv29p COPII formation, no gene assigned.
- H2O [cytoplasm] + GTP [cytoplasm] + YEL024W_DSB_COP_coated [cytoplasm] → H+ [cytoplasm] + phosphate [cytoplasm] + GDP [cytoplasm] + YEL024W_DSB [Golgi]. YEL024W_DSB_COPII_common_ERGLA_Ypt1p_Uso1p_bug1p_Bet3p_Bet5p_Trs20p_Trs23p_Trs31p_Trs33p COPII fusion, no gene assigned.
- YEL024W_DSB_mature [Golgi] → YEL024W_folding [mitochondrion]. YEL024W DSB mature transportFromGolgiToOthercompartment, no gene assigned.
- H2O [cytoplasm] + YEL027W_translocate_3 [cytoplasm] → YEL027W [endoplasmic reticulum] + YEL027W_sp [endoplasmic reticulum]. YEL027W Signal peptidase, no gene assigned.
- YEL027W_sp [endoplasmic reticulum] → YEL027W_sp [cytoplasm]. YEL027W_export sp to cytosol, no gene assigned.
- 8 Ubiquitin_for_Transfer [cytoplasm] + YEL027W_misf_G5 [endoplasmic reticulum] → 8 Ubiquitin [cytoplasm] + YEL027W_misf_G6 [cytoplasm]. YEL027W_Survaliancecplx formation of misfoled protein_Yos9p_Hrd1p_Hrd3p, no gene assigned.
- YEL027W_COP_coated [endoplasmic reticulum] → YEL027W_COP_coated [cytoplasm]. YEL027W_COPII_common_ERGLA_Sec12p_Sar1p_Sec23p_Sec24p_Erv29p COPII formation, no gene assigned.
- H2O [cytoplasm] + GTP [cytoplasm] + YEL027W_COP_coated [cytoplasm] → H+ [cytoplasm] + phosphate [cytoplasm] + GDP [cytoplasm] + YEL027W [Golgi]. YEL027W_COPII_common_ERGLA_Ypt1p_Uso1p_bug1p_Bet3p_Bet5p_Trs20p_Trs23p_Trs31p_Trs33p COPII fusion, no gene assigned.
- 4 H2O [cytoplasm] + 4 GTP [cytoplasm] + YEL027W_mature [Golgi] → 4 H+ [cytoplasm] + 4 phosphate [cytoplasm] + 4 GDP [cytoplasm] + YEL027W_folding [vacuolar membrane]. YEL027W_mature_Direct vacuol transit pathway_Apl6p_Aps3p_Apm3p_Apl5p_Vam3p_Clc1p_Chc1p_Arf1p_Swa2p_Vps1p, no gene assigned.
- 30 H2O [cytoplasm] + 30 ATP [cytoplasm] + YEL031W_translocate_3 [cytoplasm] → 30 H+ [cytoplasm] + 30 phosphate [cytoplasm] + 30 ADP [cytoplasm] + YEL031W [endoplasmic reticulum]. YEL031W_Post_translation_PSTA_sec_BIP_NEFS_complex, no gene assigned.
- 8 Ubiquitin_for_Transfer [cytoplasm] + YEL031W_misf_G5 [endoplasmic reticulum] → 8 Ubiquitin [cytoplasm] + YEL031W_misf_G6 [cytoplasm]. YEL031W_Survaliancecplx formation of misfoled protein_Yos9p_Hrd1p_Hrd3p, no gene assigned.
- YEL031W_COP_coated [endoplasmic reticulum] → YEL031W_COP_coated [cytoplasm]. YEL031W_COPII_common_ERGLA_Sec12p_Sar1p_Sec23p_Sec24p_Erv29p COPII formation, no gene assigned.
- H2O [cytoplasm] + GTP [cytoplasm] + YEL031W_COP_coated [cytoplasm] → H+ [cytoplasm] + phosphate [cytoplasm] + GDP [cytoplasm] + YEL031W [Golgi]. YEL031W_COPII_common_ERGLA_Ypt1p_Uso1p_bug1p_Bet3p_Bet5p_Trs20p_Trs23p_Trs31p_Trs33p COPII fusion, no gene assigned.
- H2O [cytoplasm] + GTP [cytoplasm] + YEL031W_mature [Golgi] → H+ [cytoplasm] + phosphate [cytoplasm] + GDP [cytoplasm] + YEL031W_folding [cell envelope]. YEL031W mature LDSV Arf1p Sec3p Sec5p Sec6p Sec8p Sec10p Sec15p Exo70p Exo84p Sec4p Chc1p Clc1p, no gene assigned.
- YEL031W_folding [cell envelope] → r_4181_fwd_complex [cytoplasm]. r_4181_fwd_complex_formation, no gene assigned.
- YEL031W_folding [cell envelope] → r_4181_rvs_complex [cytoplasm]. r_4181_rvs_complex_formation, no gene assigned.
- YEL039C_peptide [cytoplasm] → YEL039C_peptide [mitochondrion]. Importing YEL039C into m, no gene assigned.
- YEL039C_subunit [mitochondrion] → YEL039C_subunit [cytoplasm]. export YEL039C subunit from m, no gene assigned.
- H2O [cytoplasm] + YEL042W_translocate_3 [cytoplasm] → YEL042W [endoplasmic reticulum] + YEL042W_sp [endoplasmic reticulum]. YEL042W Signal peptidase, no gene assigned.
- YEL042W_sp [endoplasmic reticulum] → YEL042W_sp [cytoplasm]. YEL042W_export sp to cytosol, no gene assigned.
- 8 Ubiquitin_for_Transfer [cytoplasm] + YEL042W_M9_misf_G5 [endoplasmic reticulum] → 8 Ubiquitin [cytoplasm] + YEL042W_M9_misf_G6 [cytoplasm]. YEL042W_M9_Survaliancecplx formation of misfoled protein_Yos9p_Hrd1p_Hrd3p, no gene assigned.
- YEL042W_M9_misf_G6 [cytoplasm] → 6 N-acetyl-alpha-D-glucosamine 1-phosphate [cytoplasm] + 21 D-mannose [endoplasmic reticulum] + YEL042W_misfolding [cytoplasm]. YEL042W M9 ERAD sec Dsk2p Rad23p Png1p Uba1p complex, no gene assigned.
- YEL042W_M8_COP_coated [endoplasmic reticulum] → YEL042W_M8_COP_coated [cytoplasm]. YEL042W_M8_COPII_common_ERGLA_Sec12p_Sar1p_Sec23p_Sec24p_Erv29p COPII formation, no gene assigned.
- H2O [cytoplasm] + GTP [cytoplasm] + YEL042W_M8_COP_coated [cytoplasm] → H+ [cytoplasm] + phosphate [cytoplasm] + GDP [cytoplasm] + YEL042W_M8 [Golgi]. YEL042W_M8_COPII_common_ERGLA_Ypt1p_Uso1p_bug1p_Bet3p_Bet5p_Trs20p_Trs23p_Trs31p_Trs33p COPII fusion, no gene assigned.
- YEL042W_M8_GNG_G4_mature [Golgi] → YEL042W_folding [Golgi membrane]. YEL042W M8 GNG G4 mature transportFromGolgiToOthercompartment, no gene assigned.
- YEL042W_folding [Golgi membrane] → r_0791_complex [cytoplasm]. r_0791_complex_formation, no gene assigned.
- YEL042W_folding [Golgi membrane] → r_0810_complex [cytoplasm]. r_0810_complex_formation, no gene assigned.
- 6 H2O [cytoplasm] + 6 ATP [cytoplasm] + YEL051W_translocate_3 [cytoplasm] → 6 H+ [cytoplasm] + 6 phosphate [cytoplasm] + 6 ADP [cytoplasm] + YEL051W [endoplasmic reticulum]. YEL051W_Post_translation_PSTA_sec_BIP_NEFS_complex, no gene assigned.
- 8 Ubiquitin_for_Transfer [cytoplasm] + YEL051W_misf_G5 [endoplasmic reticulum] → 8 Ubiquitin [cytoplasm] + YEL051W_misf_G6 [cytoplasm]. YEL051W_Survaliancecplx formation of misfoled protein_Yos9p_Hrd1p_Hrd3p, no gene assigned.
- YEL051W_COP_coated [endoplasmic reticulum] → YEL051W_COP_coated [cytoplasm]. YEL051W_COPII_common_ERGLA_Sec12p_Sar1p_Sec23p_Sec24p_Erv29p COPII formation, no gene assigned.
- H2O [cytoplasm] + GTP [cytoplasm] + YEL051W_COP_coated [cytoplasm] → H+ [cytoplasm] + phosphate [cytoplasm] + GDP [cytoplasm] + YEL051W [Golgi]. YEL051W_COPII_common_ERGLA_Ypt1p_Uso1p_bug1p_Bet3p_Bet5p_Trs20p_Trs23p_Trs31p_Trs33p COPII fusion, no gene assigned.
- 4 H2O [cytoplasm] + 4 GTP [cytoplasm] + YEL051W_mature [Golgi] → 4 H+ [cytoplasm] + 4 phosphate [cytoplasm] + 4 GDP [cytoplasm] + YEL051W_mature_CPY_G1 [vacuole]. YEL051W mature CPYI Gga1p Gga2p Arf1p Apl4p Apl2p Apm1p Aps1p Chc1p Clc1p Pep12p Vps45p Vps5p Swa2p, no gene assigned.
- H2O [cytoplasm] + ATP [cytoplasm] + YEL051W_mature_CPY_G1 [vacuole] → H+ [cytoplasm] + phosphate [cytoplasm] + ADP [cytoplasm] + YEL051W_folding [vacuole]. YEL051W mature CPYII Vps4p Vps27p Apl6p Aps3p Apm3p Apl5p Vam3p, no gene assigned.
- YEL058W_peptide [cytoplasm] → YEL058W_peptide [nucleus]. Importing YEL058W into n, no gene assigned.
- YEL058W_subunit [nucleus] → YEL058W_subunit [cytoplasm]. export YEL058W subunit from n, no gene assigned.
- 15 H2O [cytoplasm] + 15 ATP [cytoplasm] + YEL063C_translocate_3 [cytoplasm] → 15 H+ [cytoplasm] + 15 phosphate [cytoplasm] + 15 ADP [cytoplasm] + YEL063C [endoplasmic reticulum]. YEL063C_Post_translation_PSTA_sec_BIP_NEFS_complex, no gene assigned.
- 8 Ubiquitin_for_Transfer [cytoplasm] + YEL063C_misf_G5 [endoplasmic reticulum] → 8 Ubiquitin [cytoplasm] + YEL063C_misf_G6 [cytoplasm]. YEL063C_Survaliancecplx formation of misfoled protein_Yos9p_Hrd1p_Hrd3p, no gene assigned.
- YEL063C_COP_coated [endoplasmic reticulum] → YEL063C_COP_coated [cytoplasm]. YEL063C_COPII_common_ERGLA_Sec12p_Sar1p_Sec23p_Sec24p_Erv29p COPII formation, no gene assigned.
- H2O [cytoplasm] + GTP [cytoplasm] + YEL063C_COP_coated [cytoplasm] → H+ [cytoplasm] + phosphate [cytoplasm] + GDP [cytoplasm] + YEL063C [Golgi]. YEL063C_COPII_common_ERGLA_Ypt1p_Uso1p_bug1p_Bet3p_Bet5p_Trs20p_Trs23p_Trs31p_Trs33p COPII fusion, no gene assigned.
- H2O [cytoplasm] + GTP [cytoplasm] + YEL063C_mature [Golgi] → H+ [cytoplasm] + phosphate [cytoplasm] + GDP [cytoplasm] + YEL063C_folding [cell envelope]. YEL063C mature LDSV Arf1p Sec3p Sec5p Sec6p Sec8p Sec10p Sec15p Exo70p Exo84p Sec4p Chc1p Clc1p, no gene assigned.
- YEL063C_folding [cell envelope] → r_1184_1_fwd_complex [cytoplasm]. r_1184_1_fwd_complex_formation, no gene assigned.
- YEL063C_folding [cell envelope] → r_1184_1_rvs_complex [cytoplasm]. r_1184_1_rvs_complex_formation, no gene assigned.
- YEL063C_folding [cell envelope] → r_1238_1_fwd_complex [cytoplasm]. r_1238_1_fwd_complex_formation, no gene assigned.
- YEL063C_folding [cell envelope] → r_1238_1_rvs_complex [cytoplasm]. r_1238_1_rvs_complex_formation, no gene assigned.
- 14 H2O [cytoplasm] + 14 ATP [cytoplasm] + YEL069C_translocate_3 [cytoplasm] → 14 H+ [cytoplasm] + 14 phosphate [cytoplasm] + 14 ADP [cytoplasm] + YEL069C [endoplasmic reticulum]. YEL069C_Post_translation_PSTA_sec_BIP_NEFS_complex, no gene assigned.
- 8 Ubiquitin_for_Transfer [cytoplasm] + YEL069C_misf_G5 [endoplasmic reticulum] → 8 Ubiquitin [cytoplasm] + YEL069C_misf_G6 [cytoplasm]. YEL069C_Survaliancecplx formation of misfoled protein_Yos9p_Hrd1p_Hrd3p, no gene assigned.
- YEL069C_COP_coated [endoplasmic reticulum] → YEL069C_COP_coated [cytoplasm]. YEL069C_COPII_common_ERGLA_Sec12p_Sar1p_Sec23p_Sec24p_Erv29p COPII formation, no gene assigned.
- H2O [cytoplasm] + GTP [cytoplasm] + YEL069C_COP_coated [cytoplasm] → H+ [cytoplasm] + phosphate [cytoplasm] + GDP [cytoplasm] + YEL069C [Golgi]. YEL069C_COPII_common_ERGLA_Ypt1p_Uso1p_bug1p_Bet3p_Bet5p_Trs20p_Trs23p_Trs31p_Trs33p COPII fusion, no gene assigned.
- H2O [cytoplasm] + GTP [cytoplasm] + YEL069C_mature [Golgi] → H+ [cytoplasm] + phosphate [cytoplasm] + GDP [cytoplasm] + YEL069C_folding [cell envelope]. YEL069C mature LDSV Arf1p Sec3p Sec5p Sec6p Sec8p Sec10p Sec15p Exo70p Exo84p Sec4p Chc1p Clc1p, no gene assigned.
- YEL069C_folding [cell envelope] → r_1134_5_complex [cytoplasm]. r_1134_5_complex_formation, no gene assigned.
- YEL069C_folding [cell envelope] → r_1139_5_complex [cytoplasm]. r_1139_5_complex_formation, no gene assigned.
- YEL069C_folding [cell envelope] → r_1166_7_complex [cytoplasm]. r_1166_7_complex_formation, no gene assigned.
- YEL069C_folding [cell envelope] → r_1717_2_fwd_complex [cytoplasm]. r_1717_2_fwd_complex_formation, no gene assigned.
- YEL069C_folding [cell envelope] → r_1717_2_rvs_complex [cytoplasm]. r_1717_2_rvs_complex_formation, no gene assigned.
- YEL069C_folding [cell envelope] → r_1908_2_fwd_complex [cytoplasm]. r_1908_2_fwd_complex_formation, no gene assigned.
- YEL069C_folding [cell envelope] → r_1908_2_rvs_complex [cytoplasm]. r_1908_2_rvs_complex_formation, no gene assigned.
- YEL069C_folding [cell envelope] → r_1910_5_fwd_complex [cytoplasm]. r_1910_5_fwd_complex_formation, no gene assigned.
- YEL069C_folding [cell envelope] → r_1910_5_rvs_complex [cytoplasm]. r_1910_5_rvs_complex_formation, no gene assigned.
- YEL069C_folding [cell envelope] → r_4395_5_fwd_complex [cytoplasm]. r_4395_5_fwd_complex_formation, no gene assigned.
- YEL069C_folding [cell envelope] → r_4395_5_rvs_complex [cytoplasm]. r_4395_5_rvs_complex_formation, no gene assigned.
- 16 H2O [cytoplasm] + 16 ATP [cytoplasm] + YER005W_translocate_3 [cytoplasm] → 16 H+ [cytoplasm] + 16 phosphate [cytoplasm] + 16 ADP [cytoplasm] + YER005W [endoplasmic reticulum]. YER005W_Post_translation_PSTA_sec_BIP_NEFS_complex, no gene assigned.
- 8 Ubiquitin_for_Transfer [cytoplasm] + YER005W_misf_G5 [endoplasmic reticulum] → 8 Ubiquitin [cytoplasm] + YER005W_misf_G6 [cytoplasm]. YER005W_Survaliancecplx formation of misfoled protein_Yos9p_Hrd1p_Hrd3p, no gene assigned.
- YER005W_COP_coated [endoplasmic reticulum] → YER005W_COP_coated [cytoplasm]. YER005W_COPII_common_ERGLA_Sec12p_Sar1p_Sec23p_Sec24p_Erv29p COPII formation, no gene assigned.
- H2O [cytoplasm] + GTP [cytoplasm] + YER005W_COP_coated [cytoplasm] → H+ [cytoplasm] + phosphate [cytoplasm] + GDP [cytoplasm] + YER005W [Golgi]. YER005W_COPII_common_ERGLA_Ypt1p_Uso1p_bug1p_Bet3p_Bet5p_Trs20p_Trs23p_Trs31p_Trs33p COPII fusion, no gene assigned.
- YER005W_mature [Golgi] → YER005W_folding [Golgi membrane]. YER005W mature transportFromGolgiToOthercompartment, no gene assigned.
- YER005W_folding [Golgi membrane] → r_0227_3_complex [cytoplasm]. r_0227_3_complex_formation, no gene assigned.
- YER005W_folding [Golgi membrane] → r_0788_complex [cytoplasm]. r_0788_complex_formation, no gene assigned.
- YER005W_folding [Golgi membrane] → r_0789_complex [cytoplasm]. r_0789_complex_formation, no gene assigned.
- YER005W_folding [Golgi membrane] → r_0790_complex [cytoplasm]. r_0790_complex_formation, no gene assigned.
- YER005W_folding [Golgi membrane] → r_0792_complex [cytoplasm]. r_0792_complex_formation, no gene assigned.
- YER005W_folding [Golgi membrane] → r_0793_complex [cytoplasm]. r_0793_complex_formation, no gene assigned.
- YER005W_folding [Golgi membrane] → r_0804_3_complex [cytoplasm]. r_0804_3_complex_formation, no gene assigned.
- YER005W_folding [Golgi membrane] → r_0805_complex [cytoplasm]. r_0805_complex_formation, no gene assigned.
- YER005W_folding [Golgi membrane] → r_0806_complex [cytoplasm]. r_0806_complex_formation, no gene assigned.
- YER005W_folding [Golgi membrane] → r_0807_complex [cytoplasm]. r_0807_complex_formation, no gene assigned.
- YER014W_peptide [cytoplasm] → YER014W_peptide [mitochondrion]. Importing YER014W into m, no gene assigned.
- YER014W_subunit [mitochondrion] → YER014W_subunit [cytoplasm]. export YER014W subunit from m, no gene assigned.
- 12 H2O [cytoplasm] + 12 ATP [cytoplasm] + YER019W_translocate_3 [cytoplasm] → 12 H+ [cytoplasm] + 12 phosphate [cytoplasm] + 12 ADP [cytoplasm] + YER019W [endoplasmic reticulum]. YER019W_Post_translation_PSTA_sec_BIP_NEFS_complex, no gene assigned.
- 8 Ubiquitin_for_Transfer [cytoplasm] + YER019W_misf_G5 [endoplasmic reticulum] → 8 Ubiquitin [cytoplasm] + YER019W_misf_G6 [cytoplasm]. YER019W_Survaliancecplx formation of misfoled protein_Yos9p_Hrd1p_Hrd3p, no gene assigned.
- YER019W_COP_coated [endoplasmic reticulum] → YER019W_COP_coated [cytoplasm]. YER019W_COPII_common_ERGLA_Sec12p_Sar1p_Sec23p_Sec24p_Erv29p COPII formation, no gene assigned.
- H2O [cytoplasm] + GTP [cytoplasm] + YER019W_COP_coated [cytoplasm] → H+ [cytoplasm] + phosphate [cytoplasm] + GDP [cytoplasm] + YER019W [Golgi]. YER019W_COPII_common_ERGLA_Ypt1p_Uso1p_bug1p_Bet3p_Bet5p_Trs20p_Trs23p_Trs31p_Trs33p COPII fusion, no gene assigned.
- H2O [cytoplasm] + GTP [cytoplasm] + YER019W_mature [Golgi] → H+ [cytoplasm] + phosphate [cytoplasm] + GDP [cytoplasm] + YER019W_folding [cell envelope]. YER019W mature LDSV Arf1p Sec3p Sec5p Sec6p Sec8p Sec10p Sec15p Exo70p Exo84p Sec4p Chc1p Clc1p, no gene assigned.
- YER019W_folding [cell envelope] → r_0596_complex [cytoplasm]. r_0596_complex_formation, no gene assigned.
- YER019W_folding [cell envelope] → r_0597_complex [cytoplasm]. r_0597_complex_formation, no gene assigned.
- YER019W_folding [cell envelope] → r_0598_complex [cytoplasm]. r_0598_complex_formation, no gene assigned.
- YER019W_folding [cell envelope] → r_0599_complex [cytoplasm]. r_0599_complex_formation, no gene assigned.
- YER019W_folding [cell envelope] → r_0600_complex [cytoplasm]. r_0600_complex_formation, no gene assigned.
- YER019W_folding [cell envelope] → r_0601_complex [cytoplasm]. r_0601_complex_formation, no gene assigned.
- YER019W_folding [cell envelope] → r_0602_complex [cytoplasm]. r_0602_complex_formation, no gene assigned.
- YER019W_folding [cell envelope] → r_0603_complex [cytoplasm]. r_0603_complex_formation, no gene assigned.
- YER019W_folding [cell envelope] → r_0604_complex [cytoplasm]. r_0604_complex_formation, no gene assigned.
- YER019W_folding [cell envelope] → r_0605_complex [cytoplasm]. r_0605_complex_formation, no gene assigned.
- YER019W_folding [cell envelope] → r_0606_complex [cytoplasm]. r_0606_complex_formation, no gene assigned.
- YER019W_folding [cell envelope] → r_0607_complex [cytoplasm]. r_0607_complex_formation, no gene assigned.
- YER019W_folding [cell envelope] → r_0608_complex [cytoplasm]. r_0608_complex_formation, no gene assigned.
- YER019W_folding [cell envelope] → r_0609_complex [cytoplasm]. r_0609_complex_formation, no gene assigned.
- YER019W_folding [cell envelope] → r_0610_complex [cytoplasm]. r_0610_complex_formation, no gene assigned.
- YER019W_folding [cell envelope] → r_0611_complex [cytoplasm]. r_0611_complex_formation, no gene assigned.
- YER019W_folding [cell envelope] → r_0612_complex [cytoplasm]. r_0612_complex_formation, no gene assigned.
- YER019W_folding [cell envelope] → r_0613_complex [cytoplasm]. r_0613_complex_formation, no gene assigned.
- YER019W_folding [cell envelope] → r_0614_complex [cytoplasm]. r_0614_complex_formation, no gene assigned.
- YER019W_folding [cell envelope] → r_0615_complex [cytoplasm]. r_0615_complex_formation, no gene assigned.
- YER019W_folding [cell envelope] → r_0616_complex [cytoplasm]. r_0616_complex_formation, no gene assigned.
- YER019W_folding [cell envelope] → r_0617_complex [cytoplasm]. r_0617_complex_formation, no gene assigned.
- YER019W_folding [cell envelope] → r_0618_complex [cytoplasm]. r_0618_complex_formation, no gene assigned.
- YER019W_folding [cell envelope] → r_0619_complex [cytoplasm]. r_0619_complex_formation, no gene assigned.
- YER019W_folding [cell envelope] → r_0620_complex [cytoplasm]. r_0620_complex_formation, no gene assigned.
- YER019W_folding [cell envelope] → r_0621_complex [cytoplasm]. r_0621_complex_formation, no gene assigned.
- YER019W_folding [cell envelope] → r_0622_complex [cytoplasm]. r_0622_complex_formation, no gene assigned.
- YER019W_folding [cell envelope] → r_0623_complex [cytoplasm]. r_0623_complex_formation, no gene assigned.
- YER019W_folding [cell envelope] → r_0624_complex [cytoplasm]. r_0624_complex_formation, no gene assigned.
- YER019W_folding [cell envelope] → r_0625_complex [cytoplasm]. r_0625_complex_formation, no gene assigned.
- YER019W_folding [cell envelope] → r_0626_complex [cytoplasm]. r_0626_complex_formation, no gene assigned.
- YER019W_folding [cell envelope] → r_0627_complex [cytoplasm]. r_0627_complex_formation, no gene assigned.
- YER019W_folding [cell envelope] → r_0628_complex [cytoplasm]. r_0628_complex_formation, no gene assigned.
- YER019W_folding [cell envelope] → r_0629_complex [cytoplasm]. r_0629_complex_formation, no gene assigned.
- YER019W_folding [cell envelope] → r_0630_complex [cytoplasm]. r_0630_complex_formation, no gene assigned.
- YER019W_folding [cell envelope] → r_0631_complex [cytoplasm]. r_0631_complex_formation, no gene assigned.
- YER019W_folding [cell envelope] → r_0632_complex [cytoplasm]. r_0632_complex_formation, no gene assigned.
- YER019W_folding [cell envelope] → r_0633_complex [cytoplasm]. r_0633_complex_formation, no gene assigned.
- YER019W_folding [cell envelope] → r_0634_complex [cytoplasm]. r_0634_complex_formation, no gene assigned.
- YER019W_folding [cell envelope] → r_0635_complex [cytoplasm]. r_0635_complex_formation, no gene assigned.
- YER019W_folding [cell envelope] → r_0636_complex [cytoplasm]. r_0636_complex_formation, no gene assigned.
- YER019W_folding [cell envelope] → r_0637_complex [cytoplasm]. r_0637_complex_formation, no gene assigned.
- YER019W_folding [cell envelope] → r_0638_complex [cytoplasm]. r_0638_complex_formation, no gene assigned.
- YER019W_folding [cell envelope] → r_0639_complex [cytoplasm]. r_0639_complex_formation, no gene assigned.
- YER019W_folding [cell envelope] → r_0640_complex [cytoplasm]. r_0640_complex_formation, no gene assigned.
- YER019W_folding [cell envelope] → r_0641_complex [cytoplasm]. r_0641_complex_formation, no gene assigned.
- YER019W_folding [cell envelope] → r_0642_complex [cytoplasm]. r_0642_complex_formation, no gene assigned.
- YER019W_folding [cell envelope] → r_0643_complex [cytoplasm]. r_0643_complex_formation, no gene assigned.
- YER019W_folding [cell envelope] → r_0644_complex [cytoplasm]. r_0644_complex_formation, no gene assigned.
- YER019W_folding [cell envelope] → r_0645_complex [cytoplasm]. r_0645_complex_formation, no gene assigned.
- 7 H2O [cytoplasm] + 7 ATP [cytoplasm] + YER026C_translocate_3 [cytoplasm] → 7 H+ [cytoplasm] + 7 phosphate [cytoplasm] + 7 ADP [cytoplasm] + YER026C [endoplasmic reticulum]. YER026C_Post_translation_PSTA_sec_BIP_NEFS_complex, no gene assigned.
- 8 Ubiquitin_for_Transfer [cytoplasm] + YER026C_misf_G5 [endoplasmic reticulum] → 8 Ubiquitin [cytoplasm] + YER026C_misf_G6 [cytoplasm]. YER026C_Survaliancecplx formation of misfoled protein_Yos9p_Hrd1p_Hrd3p, no gene assigned.
- YER026C_COP_coated [endoplasmic reticulum] → YER026C_COP_coated [cytoplasm]. YER026C_COPII_common_ERGLA_Sec12p_Sar1p_Sec23p_Sec24p_Erv29p COPII formation, no gene assigned.
- H2O [cytoplasm] + GTP [cytoplasm] + YER026C_COP_coated [cytoplasm] → H+ [cytoplasm] + phosphate [cytoplasm] + GDP [cytoplasm] + YER026C [Golgi]. YER026C_COPII_common_ERGLA_Ypt1p_Uso1p_bug1p_Bet3p_Bet5p_Trs20p_Trs23p_Trs31p_Trs33p COPII fusion, no gene assigned.
- 2 H2O [cytoplasm] + 2 GTP [cytoplasm] + YER026C_mature [Golgi] → 2 H+ [cytoplasm] + 2 phosphate [cytoplasm] + 2 GDP [cytoplasm] + YER026C_mature_COPI_G1 [cytoplasm]. YER026C mature GLER COPI formation Arf1p Gea1p Gea2p Rer1p Erd2p Cop1p Sec26p Sec27p Sec21p Ret2p Sec28p Ret3p, no gene assigned.
- YER026C_mature_COPI_G1 [cytoplasm] → YER026C_mature [endoplasmic reticulum]. YER026C mature GLER COPI uncoating and fission Rer1p Ret2p Cop1p Sec27p Sec21p Bet1p, no gene assigned.
- YER037W_peptide [cytoplasm] → YER037W_peptide [nucleus]. Importing YER037W into n, no gene assigned.
- YER037W_subunit [nucleus] → YER037W_subunit [cytoplasm]. export YER037W subunit from n, no gene assigned.
- YER042W_peptide [cytoplasm] → YER042W_peptide [nucleus]. Importing YER042W into n, no gene assigned.
- YER042W_subunit [nucleus] → YER042W_subunit [cytoplasm]. export YER042W subunit from n, no gene assigned.
- YER053C_peptide [cytoplasm] → YER053C_peptide [mitochondrion]. Importing YER053C into m, no gene assigned.
- YER053C_subunit [mitochondrion] → YER053C_subunit [cytoplasm]. export YER053C subunit from m, no gene assigned.
- 13 H2O [cytoplasm] + 13 ATP [cytoplasm] + YER056C_translocate_3 [cytoplasm] → 13 H+ [cytoplasm] + 13 phosphate [cytoplasm] + 13 ADP [cytoplasm] + YER056C [endoplasmic reticulum]. YER056C_Post_translation_PSTA_sec_BIP_NEFS_complex, no gene assigned.
- 8 Ubiquitin_for_Transfer [cytoplasm] + YER056C_misf_G5 [endoplasmic reticulum] → 8 Ubiquitin [cytoplasm] + YER056C_misf_G6 [cytoplasm]. YER056C_Survaliancecplx formation of misfoled protein_Yos9p_Hrd1p_Hrd3p, no gene assigned.
- YER056C_COP_coated [endoplasmic reticulum] → YER056C_COP_coated [cytoplasm]. YER056C_COPII_common_ERGLA_Sec12p_Sar1p_Sec23p_Sec24p_Erv29p COPII formation, no gene assigned.
- H2O [cytoplasm] + GTP [cytoplasm] + YER056C_COP_coated [cytoplasm] → H+ [cytoplasm] + phosphate [cytoplasm] + GDP [cytoplasm] + YER056C [Golgi]. YER056C_COPII_common_ERGLA_Ypt1p_Uso1p_bug1p_Bet3p_Bet5p_Trs20p_Trs23p_Trs31p_Trs33p COPII fusion, no gene assigned.
- H2O [cytoplasm] + GTP [cytoplasm] + YER056C_mature [Golgi] → H+ [cytoplasm] + phosphate [cytoplasm] + GDP [cytoplasm] + YER056C_folding [cell envelope]. YER056C mature LDSV Arf1p Sec3p Sec5p Sec6p Sec8p Sec10p Sec15p Exo70p Exo84p Sec4p Chc1p Clc1p, no gene assigned.
- YER056C_folding [cell envelope] → r_1108_1_complex [cytoplasm]. r_1108_1_complex_formation, no gene assigned.
- YER056C_folding [cell envelope] → r_1133_1_complex [cytoplasm]. r_1133_1_complex_formation, no gene assigned.
- YER056C_folding [cell envelope] → r_1176_1_fwd_complex [cytoplasm]. r_1176_1_fwd_complex_formation, no gene assigned.
- YER056C_folding [cell envelope] → r_1176_1_rvs_complex [cytoplasm]. r_1176_1_rvs_complex_formation, no gene assigned.
- 13 H2O [cytoplasm] + 13 ATP [cytoplasm] + YER060W_translocate_3 [cytoplasm] → 13 H+ [cytoplasm] + 13 phosphate [cytoplasm] + 13 ADP [cytoplasm] + YER060W [endoplasmic reticulum]. YER060W_Post_translation_PSTA_sec_BIP_NEFS_complex, no gene assigned.
- 8 Ubiquitin_for_Transfer [cytoplasm] + YER060W_misf_G5 [endoplasmic reticulum] → 8 Ubiquitin [cytoplasm] + YER060W_misf_G6 [cytoplasm]. YER060W_Survaliancecplx formation of misfoled protein_Yos9p_Hrd1p_Hrd3p, no gene assigned.
- YER060W_COP_coated [endoplasmic reticulum] → YER060W_COP_coated [cytoplasm]. YER060W_COPII_common_ERGLA_Sec12p_Sar1p_Sec23p_Sec24p_Erv29p COPII formation, no gene assigned.
- H2O [cytoplasm] + GTP [cytoplasm] + YER060W_COP_coated [cytoplasm] → H+ [cytoplasm] + phosphate [cytoplasm] + GDP [cytoplasm] + YER060W [Golgi]. YER060W_COPII_common_ERGLA_Ypt1p_Uso1p_bug1p_Bet3p_Bet5p_Trs20p_Trs23p_Trs31p_Trs33p COPII fusion, no gene assigned.
- H2O [cytoplasm] + GTP [cytoplasm] + YER060W_mature [Golgi] → H+ [cytoplasm] + phosphate [cytoplasm] + GDP [cytoplasm] + YER060W_folding [cell envelope]. YER060W mature LDSV Arf1p Sec3p Sec5p Sec6p Sec8p Sec10p Sec15p Exo70p Exo84p Sec4p Chc1p Clc1p, no gene assigned.
- YER060W_folding [cell envelope] → r_1108_2_complex [cytoplasm]. r_1108_2_complex_formation, no gene assigned.
- YER060W_folding [cell envelope] → r_1133_2_complex [cytoplasm]. r_1133_2_complex_formation, no gene assigned.
- YER060W_folding [cell envelope] → r_1176_2_fwd_complex [cytoplasm]. r_1176_2_fwd_complex_formation, no gene assigned.
- YER060W_folding [cell envelope] → r_1176_2_rvs_complex [cytoplasm]. r_1176_2_rvs_complex_formation, no gene assigned.
- 13 H2O [cytoplasm] + 13 ATP [cytoplasm] + YER060W_A_translocate_3 [cytoplasm] → 13 H+ [cytoplasm] + 13 phosphate [cytoplasm] + 13 ADP [cytoplasm] + YER060W_A [endoplasmic reticulum]. YER060W_A_Post_translation_PSTA_sec_BIP_NEFS_complex, no gene assigned.
- 8 Ubiquitin_for_Transfer [cytoplasm] + YER060W_A_misf_G5 [endoplasmic reticulum] → 8 Ubiquitin [cytoplasm] + YER060W_A_misf_G6 [cytoplasm]. YER060W_A_Survaliancecplx formation of misfoled protein_Yos9p_Hrd1p_Hrd3p, no gene assigned.
- YER060W_A_COP_coated [endoplasmic reticulum] → YER060W_A_COP_coated [cytoplasm]. YER060W_A_COPII_common_ERGLA_Sec12p_Sar1p_Sec23p_Sec24p_Erv29p COPII formation, no gene assigned.
- H2O [cytoplasm] + GTP [cytoplasm] + YER060W_A_COP_coated [cytoplasm] → H+ [cytoplasm] + phosphate [cytoplasm] + GDP [cytoplasm] + YER060W_A [Golgi]. YER060W_A_COPII_common_ERGLA_Ypt1p_Uso1p_bug1p_Bet3p_Bet5p_Trs20p_Trs23p_Trs31p_Trs33p COPII fusion, no gene assigned.
- H2O [cytoplasm] + GTP [cytoplasm] + YER060W_A_mature [Golgi] → H+ [cytoplasm] + phosphate [cytoplasm] + GDP [cytoplasm] + YER060W_A_folding [cell envelope]. YER060W A mature LDSV Arf1p Sec3p Sec5p Sec6p Sec8p Sec10p Sec15p Exo70p Exo84p Sec4p Chc1p Clc1p, no gene assigned.
- YER060W_A_folding [cell envelope] → r_1108_3_complex [cytoplasm]. r_1108_3_complex_formation, no gene assigned.
- YER060W_A_folding [cell envelope] → r_1133_3_complex [cytoplasm]. r_1133_3_complex_formation, no gene assigned.
- YER060W_A_folding [cell envelope] → r_1176_3_fwd_complex [cytoplasm]. r_1176_3_fwd_complex_formation, no gene assigned.
- YER060W_A_folding [cell envelope] → r_1176_3_rvs_complex [cytoplasm]. r_1176_3_rvs_complex_formation, no gene assigned.
- YER061C_peptide [cytoplasm] → YER061C_peptide [mitochondrion]. Importing YER061C into m, no gene assigned.
- YER061C_subunit [mitochondrion] → YER061C_subunit [cytoplasm]. export YER061C subunit from m, no gene assigned.
- YER069W_peptide [cytoplasm] → YER069W_peptide [mitochondrion]. Importing YER069W into m, no gene assigned.
- YER069W_subunit [mitochondrion] → YER069W_subunit [cytoplasm]. export YER069W subunit from m, no gene assigned.
- 22 H2O [cytoplasm] + 22 ATP [cytoplasm] + YER070W_translocate_3 [cytoplasm] → 22 H+ [cytoplasm] + 22 phosphate [cytoplasm] + 22 ADP [cytoplasm] + YER070W [endoplasmic reticulum]. YER070W_Post_translation_PSTA_sec_BIP_NEFS_complex, no gene assigned.
- 8 Ubiquitin_for_Transfer [cytoplasm] + YER070W_DSB_misf_G5 [endoplasmic reticulum] → 8 Ubiquitin [cytoplasm] + YER070W_DSB_misf_G6 [cytoplasm]. YER070W_DSB_Survaliancecplx formation of misfoled protein_Yos9p_Hrd1p_Hrd3p, no gene assigned.
- YER070W_DSB_COP_coated [endoplasmic reticulum] → YER070W_DSB_COP_coated [cytoplasm]. YER070W_DSB_COPII_common_ERGLA_Sec12p_Sar1p_Sec23p_Sec24p_Erv29p COPII formation, no gene assigned.
- H2O [cytoplasm] + GTP [cytoplasm] + YER070W_DSB_COP_coated [cytoplasm] → H+ [cytoplasm] + phosphate [cytoplasm] + GDP [cytoplasm] + YER070W_DSB [Golgi]. YER070W_DSB_COPII_common_ERGLA_Ypt1p_Uso1p_bug1p_Bet3p_Bet5p_Trs20p_Trs23p_Trs31p_Trs33p COPII fusion, no gene assigned.
- YER070W_DSB_mature [Golgi] → YER070W_folding [cytoplasm]. YER070W DSB mature transportFromGolgiToOthercompartment, no gene assigned.
- YER073W_peptide [cytoplasm] → YER073W_peptide [mitochondrion]. Importing YER073W into m, no gene assigned.
- YER073W_subunit [mitochondrion] → YER073W_subunit [cytoplasm]. export YER073W subunit from m, no gene assigned.
- YER086W_peptide [cytoplasm] → YER086W_peptide [mitochondrion]. Importing YER086W into m, no gene assigned.
- YER086W_subunit [mitochondrion] → YER086W_subunit [cytoplasm]. export YER086W subunit from m, no gene assigned.
- YER087W_peptide [cytoplasm] → YER087W_peptide [mitochondrion]. Importing YER087W into m, no gene assigned.
- YER087W_subunit [mitochondrion] → YER087W_subunit [cytoplasm]. export YER087W subunit from m, no gene assigned.
- 19 H2O [cytoplasm] + 19 ATP [cytoplasm] + YER091C_translocate_3 [cytoplasm] → 19 H+ [cytoplasm] + 19 phosphate [cytoplasm] + 19 ADP [cytoplasm] + YER091C [endoplasmic reticulum]. YER091C_Post_translation_PSTA_sec_BIP_NEFS_complex, no gene assigned.
- 8 Ubiquitin_for_Transfer [cytoplasm] + YER091C_misf_G5 [endoplasmic reticulum] → 8 Ubiquitin [cytoplasm] + YER091C_misf_G6 [cytoplasm]. YER091C_Survaliancecplx formation of misfoled protein_Yos9p_Hrd1p_Hrd3p, no gene assigned.
- YER091C_COP_coated [endoplasmic reticulum] → YER091C_COP_coated [cytoplasm]. YER091C_COPII_common_ERGLA_Sec12p_Sar1p_Sec23p_Sec24p_Erv29p COPII formation, no gene assigned.
- H2O [cytoplasm] + GTP [cytoplasm] + YER091C_COP_coated [cytoplasm] → H+ [cytoplasm] + phosphate [cytoplasm] + GDP [cytoplasm] + YER091C [Golgi]. YER091C_COPII_common_ERGLA_Ypt1p_Uso1p_bug1p_Bet3p_Bet5p_Trs20p_Trs23p_Trs31p_Trs33p COPII fusion, no gene assigned.
- H2O [cytoplasm] + GTP [cytoplasm] + YER091C_mature [Golgi] → H+ [cytoplasm] + phosphate [cytoplasm] + GDP [cytoplasm] + YER091C_folding [cell envelope]. YER091C mature LDSV Arf1p Sec3p Sec5p Sec6p Sec8p Sec10p Sec15p Exo70p Exo84p Sec4p Chc1p Clc1p, no gene assigned.
- YER091C_folding [cell envelope] → r_0085_complex [cytoplasm]. r_0085_complex_formation, no gene assigned.
- YER091C_folding [cell envelope] → r_0727_complex [cytoplasm]. r_0727_complex_formation, no gene assigned.
- H2O [cytoplasm] + YER119C_translocate_3 [cytoplasm] → YER119C [endoplasmic reticulum] + YER119C_sp [endoplasmic reticulum]. YER119C Signal peptidase, no gene assigned.
- YER119C_sp [endoplasmic reticulum] → YER119C_sp [cytoplasm]. YER119C_export sp to cytosol, no gene assigned.
- 8 Ubiquitin_for_Transfer [cytoplasm] + YER119C_misf_G5 [endoplasmic reticulum] → 8 Ubiquitin [cytoplasm] + YER119C_misf_G6 [cytoplasm]. YER119C_Survaliancecplx formation of misfoled protein_Yos9p_Hrd1p_Hrd3p, no gene assigned.
- YER119C_COP_coated [endoplasmic reticulum] → YER119C_COP_coated [cytoplasm]. YER119C_COPII_common_ERGLA_Sec12p_Sar1p_Sec23p_Sec24p_Erv29p COPII formation, no gene assigned.
- H2O [cytoplasm] + GTP [cytoplasm] + YER119C_COP_coated [cytoplasm] → H+ [cytoplasm] + phosphate [cytoplasm] + GDP [cytoplasm] + YER119C [Golgi]. YER119C_COPII_common_ERGLA_Ypt1p_Uso1p_bug1p_Bet3p_Bet5p_Trs20p_Trs23p_Trs31p_Trs33p COPII fusion, no gene assigned.
- 4 H2O [cytoplasm] + 4 GTP [cytoplasm] + YER119C_mature [Golgi] → 4 H+ [cytoplasm] + 4 phosphate [cytoplasm] + 4 GDP [cytoplasm] + YER119C_folding [vacuolar membrane]. YER119C_mature_Direct vacuol transit pathway_Apl6p_Aps3p_Apm3p_Apl5p_Vam3p_Clc1p_Chc1p_Arf1p_Swa2p_Vps1p, no gene assigned.
- YER119C_folding [vacuolar membrane] → r_1189_complex [cytoplasm]. r_1189_complex_formation, no gene assigned.
- YER119C_folding [vacuolar membrane] → r_1195_complex [cytoplasm]. r_1195_complex_formation, no gene assigned.
- YER141W_peptide [cytoplasm] → YER141W_peptide [mitochondrion]. Importing YER141W into m, no gene assigned.
- YER141W_subunit [mitochondrion] → YER141W_subunit [cytoplasm]. export YER141W subunit from m, no gene assigned.
- YER152C_peptide [cytoplasm] → YER152C_peptide [nucleus]. Importing YER152C into n, no gene assigned.
- YER152C_subunit [nucleus] → YER152C_subunit [cytoplasm]. export YER152C subunit from n, no gene assigned.
- YER163C_peptide [cytoplasm] → YER163C_peptide [nucleus]. Importing YER163C into n, no gene assigned.
- YER163C_subunit [nucleus] → YER163C_subunit [cytoplasm]. export YER163C subunit from n, no gene assigned.
- YER170W_peptide [cytoplasm] → YER170W_peptide [mitochondrion]. Importing YER170W into m, no gene assigned.
- YER170W_subunit [mitochondrion] → YER170W_subunit [cytoplasm]. export YER170W subunit from m, no gene assigned.
- YER174C_peptide [cytoplasm] → YER174C_peptide [nucleus]. Importing YER174C into n, no gene assigned.
- YER174C_subunit [nucleus] → YER174C_subunit [cytoplasm]. export YER174C subunit from n, no gene assigned.
- YER178W_peptide [cytoplasm] → YER178W_peptide [mitochondrion]. Importing YER178W into m, no gene assigned.
- YER178W_subunit [mitochondrion] → YER178W_subunit [cytoplasm]. export YER178W subunit from m, no gene assigned.
- YER183C_peptide [cytoplasm] → YER183C_peptide [mitochondrion]. Importing YER183C into m, no gene assigned.
- YER183C_subunit [mitochondrion] → YER183C_subunit [cytoplasm]. export YER183C subunit from m, no gene assigned.
- YFL001W_peptide [cytoplasm] → YFL001W_peptide [nucleus]. Importing YFL001W into n, no gene assigned.
- YFL001W_subunit [nucleus] → YFL001W_subunit [cytoplasm]. export YFL001W subunit from n, no gene assigned.
- 14 H2O [cytoplasm] + 14 ATP [cytoplasm] + YFL011W_translocate_3 [cytoplasm] → 14 H+ [cytoplasm] + 14 phosphate [cytoplasm] + 14 ADP [cytoplasm] + YFL011W [endoplasmic reticulum]. YFL011W_Post_translation_PSTA_sec_BIP_NEFS_complex, no gene assigned.
- 8 Ubiquitin_for_Transfer [cytoplasm] + YFL011W_M9_misf_G5 [endoplasmic reticulum] → 8 Ubiquitin [cytoplasm] + YFL011W_M9_misf_G6 [cytoplasm]. YFL011W_M9_Survaliancecplx formation of misfoled protein_Yos9p_Hrd1p_Hrd3p, no gene assigned.
- YFL011W_M9_misf_G6 [cytoplasm] → 2 N-acetyl-alpha-D-glucosamine 1-phosphate [cytoplasm] + 7 D-mannose [endoplasmic reticulum] + YFL011W_misfolding [cytoplasm]. YFL011W M9 ERAD sec Dsk2p Rad23p Png1p Uba1p complex, no gene assigned.
- YFL011W_M8_COP_coated [endoplasmic reticulum] → YFL011W_M8_COP_coated [cytoplasm]. YFL011W_M8_COPII_common_ERGLA_Sec12p_Sar1p_Sec23p_Sec24p_Erv29p COPII formation, no gene assigned.
- H2O [cytoplasm] + GTP [cytoplasm] + YFL011W_M8_COP_coated [cytoplasm] → H+ [cytoplasm] + phosphate [cytoplasm] + GDP [cytoplasm] + YFL011W_M8 [Golgi]. YFL011W_M8_COPII_common_ERGLA_Ypt1p_Uso1p_bug1p_Bet3p_Bet5p_Trs20p_Trs23p_Trs31p_Trs33p COPII fusion, no gene assigned.
- H2O [cytoplasm] + GTP [cytoplasm] + YFL011W_M8_GNG_G4_mature [Golgi] → H+ [cytoplasm] + phosphate [cytoplasm] + GDP [cytoplasm] + YFL011W_folding [cell envelope]. YFL011W M8 GNG G4 mature LDSV Arf1p Sec3p Sec5p Sec6p Sec8p Sec10p Sec15p Exo70p Exo84p Sec4p Chc1p Clc1p, no gene assigned.
- YFL011W_folding [cell envelope] → r_1134_6_complex [cytoplasm]. r_1134_6_complex_formation, no gene assigned.
- YFL011W_folding [cell envelope] → r_1135_2_complex [cytoplasm]. r_1135_2_complex_formation, no gene assigned.
- YFL011W_folding [cell envelope] → r_1139_6_complex [cytoplasm]. r_1139_6_complex_formation, no gene assigned.
- YFL011W_folding [cell envelope] → r_1166_8_complex [cytoplasm]. r_1166_8_complex_formation, no gene assigned.
- YFL011W_folding [cell envelope] → r_1910_6_fwd_complex [cytoplasm]. r_1910_6_fwd_complex_formation, no gene assigned.
- YFL011W_folding [cell envelope] → r_1910_6_rvs_complex [cytoplasm]. r_1910_6_rvs_complex_formation, no gene assigned.
- YFL011W_folding [cell envelope] → r_4395_6_fwd_complex [cytoplasm]. r_4395_6_fwd_complex_formation, no gene assigned.
- YFL011W_folding [cell envelope] → r_4395_6_rvs_complex [cytoplasm]. r_4395_6_rvs_complex_formation, no gene assigned.